Pathway: Cyanoamino acid metabolism - Enterococcus faecalis OG1RF
KEGG pathway efi00460
Organism: Enterococcus faecalis OG1RF (Prokaryotes > Bacteria > Bacilli > Enterococcus)
Derived from the reference map by orthology, which does not show that the pathway is active here.
Class: Metabolism > Metabolism of other amino acids

## Reactions
L-Asparagine => L-Aspartate. L-Asparagine + H2O <=> L-Aspartate + Ammonia (R00485, EC 3.5.1.1). Catalysed by L-asparaginase: ansB2 (OG1RF_10941).
Dhurrin => (S)-4-Hydroxymandelonitrile. Dhurrin + H2O <=> (S)-4-Hydroxymandelonitrile + beta-D-Glucose (R10035, EC 3.2.1.21). Catalysed by beta-glucosidase: bglX (OG1RF_11009).
Glycine <=> L-Serine. 5,10-Methylenetetrahydrofolate + Glycine + H2O <=> Tetrahydrofolate + L-Serine (R00945, EC 2.1.2.1). Catalysed by glycine hydroxymethyltransferase: glyA (OG1RF_11932).
Prunasin => Mandelonitrile. Prunasin + H2O <=> Mandelonitrile + D-Glucose (R02558, EC 3.2.1.21). Catalysed by beta-glucosidase: bglX.
Amygdalin => Prunasin. Prunasin + D-Glucose <=> Amygdalin + H2O (R02985, EC 3.2.1.21). Catalysed by beta-glucosidase: bglX.
Lotaustralin => (2R)-2-Hydroxy-2-methylbutanenitrile. Lotaustralin + H2O <=> (2R)-2-Hydroxy-2-methylbutanenitrile + beta-D-Glucose (R10039, EC 3.2.1.21). Catalysed by beta-glucosidase: bglX.
Linamarin => Acetone cyanohydrin. Linamarin + H2O <=> Acetone cyanohydrin + beta-D-Glucose (R10040, EC 3.2.1.21). Catalysed by beta-glucosidase: bglX.
